trehalose biosynthesis III in an organism or community that the file does not name
Subsystem of ecoli_k12_genome (kshitijtandon/fisabio-gapseq-workshop), a genome-scale metabolic model of an organism or community that the file does not name. It holds 6 reactions and 1 gene.

1. Trehalose-6-phosphate phosphohydrolase (rxn02004_c0), EC 3.1.3.12
   H2O + Trehalose 6-phosphate → Phosphate + TRHL  (cytosol)
   Genes: NP_416411.1

2. 6-O-mycolyl-trehalose-6-phosphatase (rxn26560_c0), EC 3.1.3.12
   H2O + 6-O-mycolyl-trehalose-6-phosphate-c0 → Phosphate + alpha,alpha'-Trehalose 6-mycolate  (cytosol)
   Genes: NP_416411.1

3. 6-O-cis-methoxy-mycolyl-trehalose-6-phosphatase (rxn26561_c0), EC 3.1.3.12
   H2O + 6-O-cis-methoxy-mycolyl-trehalose 6-phosphate → Phosphate + trehalose-cis-methoxy-mono-mycolate  (cytosol)
   Genes: NP_416411.1

4. 6-O-trans-methoxy-mycolyl-trehalose-6-phosphatase (rxn26562_c0), EC 3.1.3.12
   H2O + 6-O-trans-methoxy-mycolyl-trehalose 6-phosphate → Phosphate + trehalose-trans-methoxy-mono-mycolate  (cytosol)
   Genes: NP_416411.1

5. 6-O-cis-keto-mycolyl-trehalose-6-phosphatase (rxn26563_c0), EC 3.1.3.12
   H2O + 6-O-cis-keto-mycolyl-trehalose 6-phosphate → Phosphate + trehalose-cis-keto-mono-mycolate  (cytosol)
   Genes: NP_416411.1

6. 6-O-trans-keto-mycolyl-trehalose-6-phosphatase (rxn26564_c0), EC 3.1.3.12
   H2O + 6-O-trans-keto-mycolyl-trehalose 6-phosphate → Phosphate + trehalose-trans-keto-mono-mycolate  (cytosol)
   Genes: NP_416411.1